MegaModel for ASV01464;seqs=6653;samples=108 from 1 members (ModelSEED/MicrobiomeNotebooks): Aminosugar metabolism
Organism: an organism or community that the file does not name
4 reactions and 3 genes.
The model file names no subsystems; reactions are grouped by the subsystem or pathway that their identifiers have in BiGG, VMH, KEGG or MetaCyc, so a group may be only a fragment of its pathway.

1. N-acetylneuraminate synthase, EC 2.5.1.56, 4.1.3.19
   N-acetyl-D-mannosamine + Phosphoenolpyruvate + Water => N-acetylneuraminate + hydrogenphosphate  (cytosol)
   Genes: SFHG_RS06520
   MetaNetX MNXR26433

2. CMP Sialic Acid Synthase, EC 2.7.7.43
   CTP + N-acetylneuraminate => CMP-N-acetyl-beta-neuraminate(2-) + Diphosphate  (cytosol)
   Genes: SFHG_RS06515
   MetaNetX MNXR68555

3. beta-1,4-N-acetylmannosaminyltransferase, EC 2.4.1.187
   UDP-N-acetyl-D-mannosamine + Undecaprenyl diphospho N-acetyl-glucosamine <=> N-Acetyl-beta-D-mannosaminyl-1,4-N-acetyl-D- glucosaminyldiphosphoundecaprenol + proton + UDP  (cytosol)
   MetaNetX MNXR71097

4. UDP-N-acetylglucosamine 1-carboxyvinyltransferase (EC 2.5.1.7)
   Phosphoenolpyruvate + UDP-N-acetyl-alpha-D-glucosamine(2-) <=> UDP-N-acetyl-3-O-(1-carboxyvinyl)-D-glucosamine + hydrogenphosphate  (cytosol)
   Genes: SFHG_RS02200
   MetaNetX MNXR55980

Genes: SFHG_RS06520, SFHG_RS06515, SFHG_RS02200